Transport in Bifidobacterium angulatum DSM 20098 = JCM 7096
Subsystem of Bifidobacterium angulatum DSM 20098 (cgj-tang/MAMBO_MCMC_run), a genome-scale metabolic model of Bifidobacterium angulatum DSM 20098 = JCM 7096. It holds 47 reactions and 56 genes.
The model file names no subsystems; reactions are grouped by the subsystem or pathway that their identifiers have in BiGG, VMH, KEGG or MetaCyc, so a group may be only a fragment of its pathway.

- Arbutin [extracellular] + Phosphoenolpyruvate [cytosol] => Arbutin 6-phosphate [cytosol] + pyruvate [cytosol]. arbutin transport via PEP:Pyr PTS, encoded by 0000000.0.peg.1517 [g71] and 0000000.0.peg.1518 [g72] and 0000000.0.peg.178 [g73].
- L-arabinose [extracellular] + ATP [cytosol] + Water [cytosol] => ADP [cytosol] + L-arabinose [cytosol] + proton [cytosol] + hydrogenphosphate [cytosol]. L-arabinose transport via ABC system (EC 3.6.3.17), encoded by 0000000.0.peg.1367 [g74] or 0000000.0.peg.1581 [g75] or (0000000.0.peg.325 [g76] and 0000000.0.peg.326 [g77]) or (0000000.0.peg.374 [g78] and 0000000.0.peg.375 [g79] and 0000000.0.peg.376 [g80]) or (0000000.0.peg.384 [g81] and 0000000.0.peg.386 [g82] and 0000000.0.peg.387 [g83]) or (0000000.0.peg.579 [g84] and 0000000.0.peg.580 [g85]) or 0000000.0.peg.611 [g86].
- L-arabinose [extracellular] + proton [extracellular] <=> L-arabinose [cytosol] + proton [cytosol]. L-arabinose transport via proton symport, encoded by 0000000.0.peg.1452 [g87].
- L-asparagine [extracellular] + proton [extracellular] <=> L-asparagine [cytosol] + proton [cytosol]. L-asparagine reversible transport via proton symport, no gene assigned.
- L-aspartate(1-) [extracellular] + proton [extracellular] <=> L-aspartate(1-) [cytosol] + proton [cytosol]. L-aspartate reversible transport via proton symport, no gene assigned.
- ATP [cytosol] + Cadmium [cytosol] + Water [cytosol] => ADP [cytosol] + Cadmium [extracellular] + proton [cytosol] + hydrogenphosphate [cytosol]. cadmium transport out via ABC system (EC 3.6.3.3, 3.6.3.46), encoded by 0000000.0.peg.282 [g120] or 0000000.0.peg.433 [g121].
- Co2+ [cytosol] <=> Co2+ [extracellular]. cobalt transport in/out via permease (no H+), encoded by 0000000.0.peg.853 [g129].
- cytosine [extracellular] + proton [extracellular] => cytosine [cytosol] + proton [cytosol]. cytosine transport in via proton symport, no gene assigned.
- ATP [cytosol] + Fe2+ [extracellular] + Water [cytosol] => ADP [cytosol] + Fe2+ [cytosol] + proton [cytosol] + hydrogenphosphate [cytosol]. iron (II) transport via ABC system, encoded by 0000000.0.peg.1091 [g194].
- ATP [cytosol] + Fe3+ [extracellular] + Water [cytosol] => ADP [cytosol] + Fe3+ [cytosol] + proton [cytosol] + hydrogenphosphate [cytosol]. iron (III) transport via ABC system (EC 3.6.3.30), no gene assigned.
- ATP [cytosol] + D-glucose [extracellular] + Water [cytosol] => ADP [cytosol] + D-glucose [cytosol] + proton [cytosol] + hydrogenphosphate [cytosol]. D-glucose transport via ABC system (EC 3.6.3.17), encoded by 0000000.0.peg.1367 [g74] or 0000000.0.peg.1581 [g75] or (0000000.0.peg.325 [g76] and 0000000.0.peg.326 [g77]) or (0000000.0.peg.374 [g78] and 0000000.0.peg.375 [g79] and 0000000.0.peg.376 [g80]) or (0000000.0.peg.384 [g81] and 0000000.0.peg.386 [g82] and 0000000.0.peg.387 [g83]) or (0000000.0.peg.579 [g84] and 0000000.0.peg.580 [g85]) or 0000000.0.peg.611 [g86].
- ATP [cytosol] + L-glutamine [extracellular] + Water [cytosol] => ADP [cytosol] + L-glutamine [cytosol] + proton [cytosol] + hydrogenphosphate [cytosol]. L-glutamine transport via ABC system (EC 3.6.3.21), encoded by 0000000.0.peg.514 [g226].
- L-glutamate(1-) [extracellular] + proton [extracellular] <=> L-glutamate(1-) [cytosol] + proton [cytosol]. L-glutamate transport via proton symport, reversible, no gene assigned.
- ATP [cytosol] + Gly-Cys [extracellular] + Water [cytosol] => ADP [cytosol] + Gly-Cys [cytosol] + proton [cytosol] + hydrogenphosphate [cytosol]. Gly-Cys ABC transporter, encoded by 0000000.0.peg.573 [g57] or 0000000.0.peg.689 [g58] or 0000000.0.peg.729 [g59] or 0000000.0.peg.846 [g60].
- ATP [cytosol] + Glycyl-L-tyrosine [extracellular] + Water [cytosol] => ADP [cytosol] + Glycyl-L-tyrosine [cytosol] + proton [cytosol] + hydrogenphosphate [cytosol]. Glycyl-L-tyrosine transport via ABC system, encoded by 0000000.0.peg.573 [g57] or 0000000.0.peg.689 [g58] or 0000000.0.peg.729 [g59] or 0000000.0.peg.846 [g60].
- proton [extracellular] + L-histidine [extracellular] <=> proton [cytosol] + L-histidine [cytosol]. L-histidine reversible transport via proton symport, no gene assigned.
- ATP [cytosol] + Water [cytosol] + L-isoleucine [extracellular] => ADP [cytosol] + proton [cytosol] + L-isoleucine [cytosol] + hydrogenphosphate [cytosol]. L-isoleucine transport via ABC system, encoded by 0000000.0.peg.1596 [g262] and 0000000.0.peg.1597 [g263] and 0000000.0.peg.1598 [g264] and 0000000.0.peg.1599 [g265] and 0000000.0.peg.1600 [g266].
- ATP [cytosol] + Water [cytosol] + Lactose [extracellular] => ADP [cytosol] + proton [cytosol] + Lactose [cytosol] + hydrogenphosphate [cytosol]. lactose transport via ABC system (import), encoded by 0000000.0.peg.1058 [g286].
- ATP [cytosol] + Water [cytosol] + L-leucine [extracellular] => ADP [cytosol] + proton [cytosol] + L-leucine [cytosol] + hydrogenphosphate [cytosol]. L-leucine transport via ABC system, encoded by 0000000.0.peg.1596 [g262] and 0000000.0.peg.1597 [g263] and 0000000.0.peg.1598 [g264] and 0000000.0.peg.1599 [g265] and 0000000.0.peg.1600 [g266].
- ATP [cytosol] + Water [cytosol] + Maltohexaose [extracellular] => ADP [cytosol] + proton [cytosol] + Maltohexaose [cytosol] + hydrogenphosphate [cytosol]. maltohexaose transport via ABC system, encoded by (0000000.0.peg.1580 [g296] and 0000000.0.peg.1582 [g297]) or 0000000.0.peg.362 [g298].
- ATP [cytosol] + Water [cytosol] + maltotriose [extracellular] => ADP [cytosol] + proton [cytosol] + maltotriose [cytosol] + hydrogenphosphate [cytosol]. Maltotriose transport via ABC system (EC 3.6.3), encoded by 0000000.0.peg.1580 [g296] and 0000000.0.peg.1582 [g297] and 0000000.0.peg.362 [g298].
- ATP [cytosol] + Water [cytosol] + Maltose [extracellular] => ADP [cytosol] + proton [cytosol] + Maltose [cytosol] + hydrogenphosphate [cytosol]. maltose transport via ABC system (EC 3.6.3.19), encoded by 0000000.0.peg.1058 [g286] or 0000000.0.peg.1367 [g74] or (0000000.0.peg.1580 [g296] and 0000000.0.peg.1581 [g75] and 0000000.0.peg.1582 [g297]) or (0000000.0.peg.325 [g76] and 0000000.0.peg.326 [g77]) or 0000000.0.peg.362 [g298] or (0000000.0.peg.374 [g78] and 0000000.0.peg.375 [g79] and 0000000.0.peg.376 [g80]) or (0000000.0.peg.384 [g81] and 0000000.0.peg.386 [g82] and 0000000.0.peg.387 [g83]) or (0000000.0.peg.579 [g84] and 0000000.0.peg.580 [g85]) or 0000000.0.peg.611 [g86].
- ATP [cytosol] + Water [cytosol] + mannotriose (beta-1,4) [extracellular] => ADP [cytosol] + proton [cytosol] + mannotriose (beta-1,4) [cytosol] + hydrogenphosphate [cytosol]. mannotriose transport via ABC transporter, no gene assigned.
- ATP [cytosol] + Water [cytosol] + Melibiose [extracellular] => ADP [cytosol] + proton [cytosol] + Melibiose [cytosol] + hydrogenphosphate [cytosol]. melibiose transport via ABC system (import), no gene assigned.
- ATP [cytosol] + Water [cytosol] + D-Methionine [extracellular] => ADP [cytosol] + proton [cytosol] + D-Methionine [cytosol] + hydrogenphosphate [cytosol]. D-methionine transport via ABC system, encoded by (0000000.0.peg.519 [g303] and 0000000.0.peg.521 [g304]) or (0000000.0.peg.802 [g305] and 0000000.0.peg.804 [g306]).
- ATP [cytosol] + Water [cytosol] + L-Methionine Sulfoxide [extracellular] => ADP [cytosol] + proton [cytosol] + L-Methionine Sulfoxide [cytosol] + hydrogenphosphate [cytosol]. L-methionine S-oxide transport via ABC system, encoded by (0000000.0.peg.519 [g303] and 0000000.0.peg.521 [g304]) or (0000000.0.peg.802 [g305] and 0000000.0.peg.804 [g306]).
- ATP [cytosol] + Water [cytosol] + L-methionine-R-sulfoxide [extracellular] => ADP [cytosol] + proton [cytosol] + L-methionine-R-sulfoxide [cytosol] + hydrogenphosphate [cytosol]. L-methionine R-oxide transport via ABC system, encoded by (0000000.0.peg.519 [g303] and 0000000.0.peg.521 [g304]) or (0000000.0.peg.802 [g305] and 0000000.0.peg.804 [g306]).
- ATP [cytosol] + Water [cytosol] + L-methionine [extracellular] => ADP [cytosol] + proton [cytosol] + L-methionine [cytosol] + hydrogenphosphate [cytosol]. L-methionine transport via ABC system, encoded by (0000000.0.peg.519 [g303] and 0000000.0.peg.521 [g304]) or (0000000.0.peg.802 [g305] and 0000000.0.peg.804 [g306]).
- proton [extracellular] + Mn2+ [extracellular] => proton [cytosol] + Mn2+ [cytosol]. manganese transport in via proton symport, encoded by 0000000.0.peg.1482 [g309].
- proton [extracellular] + L-phenylalanine [extracellular] <=> proton [cytosol] + L-phenylalanine [cytosol]. L-phenylalanine reversible transport via proton symport, encoded by 0000000.0.peg.58 [g351].
- ATP [cytosol] + Water [cytosol] + hydrogenphosphate [extracellular] => ADP [cytosol] + proton [cytosol] + 2 hydrogenphosphate [cytosol]. phosphate transport via ABC system (EC 3.6.3.27), encoded by 0000000.0.peg.1487 [g352] and 0000000.0.peg.1488 [g353] and 0000000.0.peg.1489 [g354] and 0000000.0.peg.1490 [g355].
- ATP [cytosol] + Water [cytosol] + D-ribose [extracellular] => ADP [cytosol] + proton [cytosol] + hydrogenphosphate [cytosol] + D-ribose [cytosol]. D-ribose transport via ABC system (EC 3.6.3.17), no gene assigned.
- Phosphoenolpyruvate [cytosol] + Salicin [extracellular] => pyruvate [cytosol] + Salicin 6-phosphate [cytosol]. salicin transport via PEP:Pyr PTS, encoded by 0000000.0.peg.1517 [g71] and 0000000.0.peg.1518 [g72] and 0000000.0.peg.178 [g73].
- proton [extracellular] + sulfate [extracellular] <=> proton [cytosol] + sulfate [cytosol]. sulfate transport in via proton symport, no gene assigned.
- ATP [cytosol] + Water [cytosol] + Thiamin [extracellular] => ADP [cytosol] + proton [cytosol] + hydrogenphosphate [cytosol] + Thiamin [cytosol]. thiamine transport via ABC system, encoded by (0000000.0.peg.1253 [g414] and 0000000.0.peg.1260 [g415]) or (0000000.0.peg.1260 [g415] and 0000000.0.peg.1261 [g416]).
- proton [extracellular] + L-threonine [extracellular] <=> proton [cytosol] + L-threonine [cytosol]. L-threonine reversible transport via proton symport, no gene assigned.
- proton [extracellular] + L-tryptophan [extracellular] <=> proton [cytosol] + L-tryptophan [cytosol]. L-tryptophan reversible transport via proton symport, encoded by 0000000.0.peg.58 [g351].
- proton [extracellular] + L-tyrosine [extracellular] <=> proton [cytosol] + L-tyrosine [cytosol]. L-tyrosine reversible transport via proton symport, encoded by 0000000.0.peg.58 [g351].
- proton [extracellular] + uracil [extracellular] => proton [cytosol] + uracil [cytosol]. uracil transport in via proton symport, no gene assigned.
- ATP [cytosol] + Water [cytosol] + L-valine [extracellular] => ADP [cytosol] + proton [cytosol] + hydrogenphosphate [cytosol] + L-valine [cytosol]. L-valine transport via ABC system, encoded by 0000000.0.peg.1596 [g262] and 0000000.0.peg.1597 [g263] and 0000000.0.peg.1598 [g264] and 0000000.0.peg.1599 [g265] and 0000000.0.peg.1600 [g266].
- proton [extracellular] + Xanthine [extracellular] => proton [cytosol] + Xanthine [cytosol]. xanthine transport in via proton symport, encoded by 0000000.0.peg.1038 [g447] or 0000000.0.peg.1181 [g448] or 0000000.0.peg.931 [g449].
- ATP [cytosol] + Cu2+ [extracellular] + Water [cytosol] => ADP [cytosol] + Cu2+ [cytosol] + proton [cytosol] + hydrogenphosphate [cytosol]. Copper transport via ABC system (EC 3.6.3.4), encoded by 0000000.0.peg.282 [g120] or 0000000.0.peg.433 [g121].
- ATP [cytosol] + Cu2+ [cytosol] + Water [cytosol] => ADP [cytosol] + Cu2+ [extracellular] + proton [cytosol] + hydrogenphosphate [cytosol]. Copper export via ATPase (EC 3.6.3, 3.6.3.4), encoded by 0000000.0.peg.282 [g120] or 0000000.0.peg.433 [g121].
- ATP [cytosol] + Water [cytosol] + magnesium [extracellular] => ADP [cytosol] + proton [cytosol] + magnesium [cytosol] + hydrogenphosphate [cytosol]. magnesium transport via ABC system (EC 3.6.3.2), no gene assigned.
- magnesium [cytosol] <=> magnesium [extracellular]. magnesium transport in/out via permease (no H+), encoded by 0000000.0.peg.853 [g129].
- proton [extracellular] + potassium [extracellular] + Zinc [cytosol] <=> proton [cytosol] + potassium [cytosol] + Zinc [extracellular]. Zinc transport out via antiport, encoded by 0000000.0.peg.1288 [g122].
- ATP [cytosol] + Water [cytosol] + Zinc [extracellular] => ADP [cytosol] + proton [cytosol] + hydrogenphosphate [cytosol] + Zinc [cytosol]. zinc transport via ABC system (EC 3.6.3.5), encoded by 0000000.0.peg.1161 [g458] and 0000000.0.peg.1162 [g459] and 0000000.0.peg.1163 [g460] and 0000000.0.peg.1493 [g461].

Genes: 0000000.0.peg.1517, 0000000.0.peg.1518, 0000000.0.peg.178, 0000000.0.peg.1367, 0000000.0.peg.1581, 0000000.0.peg.325, 0000000.0.peg.326, 0000000.0.peg.374, 0000000.0.peg.375, 0000000.0.peg.376, 0000000.0.peg.384, 0000000.0.peg.386, 0000000.0.peg.387, 0000000.0.peg.579, 0000000.0.peg.580, 0000000.0.peg.611, 0000000.0.peg.1452, 0000000.0.peg.282, 0000000.0.peg.433, 0000000.0.peg.853, 0000000.0.peg.1091, 0000000.0.peg.514, 0000000.0.peg.573, 0000000.0.peg.689, 0000000.0.peg.729, 0000000.0.peg.846, 0000000.0.peg.1596, 0000000.0.peg.1597, 0000000.0.peg.1598, 0000000.0.peg.1599, 0000000.0.peg.1600, 0000000.0.peg.1058, 0000000.0.peg.1580, 0000000.0.peg.1582, 0000000.0.peg.362, 0000000.0.peg.519, 0000000.0.peg.521, 0000000.0.peg.802, 0000000.0.peg.804, 0000000.0.peg.1482, 0000000.0.peg.58, 0000000.0.peg.1487, 0000000.0.peg.1488, 0000000.0.peg.1489, 0000000.0.peg.1490, 0000000.0.peg.1253, 0000000.0.peg.1260, 0000000.0.peg.1261, 0000000.0.peg.1038, 0000000.0.peg.1181, 0000000.0.peg.931, 0000000.0.peg.1288, 0000000.0.peg.1161, 0000000.0.peg.1162, 0000000.0.peg.1163, 0000000.0.peg.1493